Arginine and proline metabolism in Streptococcus mutans TCI 294
Subsystem of AGORA2 Streptococcus mutans TCI 294, a genome-scale metabolic model of Streptococcus mutans TCI 294, version 2.01. It holds 23 reactions and 27 genes.

- 5-Deoxyadenosine + H2O → 5-deoxyribose + Adenine in the cytosol. 5-deoxyadenosine nuclosidase, no gene assigned.
- N(2)-acetyl-L-ornithine + 2-Oxoglutarate ⇌ 2-acetamido-5-oxopentanoate + L-glutamate in the cytosol. acetylornithine transaminase (EC 2.6.1.11), encoded by KCE_RS0103020 or WP_019321202.1.
- ATP + L-glutamate → ADP + L-Glutamate 5-phosphate in the cytosol. glutamate 5-kinase (EC 2.7.2.11), encoded by KCE_RS0102015 or proB [WP_002265279.1].
- L-Glutamate 5-phosphate + H+ + NADPH ⇌ L-Glutamate 5-semialdehyde + NADP+ + phosphate in the cytosol. Glutamate-5-semialdehyde dehydrogenase, reversible (EC 1.2.1.41), encoded by KCE_RS0102020.
- N(2)-acetyl-L-ornithine + L-glutamate ⇌ N-acetyl-L-glutamate(2-) + Ornithine in the cytosol. ornithine transacetylase (EC 2.3.1.35), encoded by KCE_RS0103010.
- N-acetyl-L-glutamate(2-) + ATP → N-acetyl-L-gamma-glutamyl phosphate(3-) + ADP in the cytosol. acetylglutamate kinase (EC 2.7.2.8), encoded by (KCE_RS0103015 or WP_002264207.1) or (WP_002264207.1 or KCE_RS0103015).
- 4-Aminobutanoate + L-arginine ⇌ 4-Guanidinobutanoate + Ornithine in the cytosol. L-Arginine:glycine amidinotransferase, encoded by KCE_RS0102210.
- S-Adenosyl-L-methionine + H+ → S-Adenosylmethioninamine + CO2 in the cytosol. Adenosylmethionine Decarboxylase (EC 4.1.1.50), no gene assigned.
- agmatinium(2+) + H2O → N-Carbamoylputrescine + Ammonium in the cytosol. Agmantine deiminase (EC 3.5.3.12), encoded by KCE_RS0101160 or WP_002273609.1.
- 4-Guanidinobutanamide + H2O → 4-Guanidinobutanoate + Ammonium in the cytosol. amidase (EC 3.5.1.4), encoded by KCE_RS0108590.
- H2O + 2-Phenylacetamide → Ammonium + phenylacetate in the cytosol. amidase (EC 3.5.1.4), encoded by KCE_RS0108590.
- Acetamide + H2O → Acetate + Ammonium in the cytosol. amidase (EC 3.5.1.4), encoded by KCE_RS0108590.
- Acrylamide + H2O → acrylate + Ammonium in the cytosol. amidase (EC 3.5.1.4), encoded by KCE_RS0108590.
- ATP + CO2 + Ammonium ⇌ ADP + Carbamoyl phosphate + 2 H+ in the cytosol. Carbamate kinase (EC 2.7.2.2), encoded by arcC [WP_002262730.1] or KCE_RS0101165.
- N(2)-acetyl-L-ornithine + Carbamoyl phosphate → N-Acetyl-L-citrulline + phosphate in the cytosol. N-acetylornithine carbamoyltransferase (EC 2.1.3.9), encoded by KCE_RS0101285 or WP_019319596.1.
- 2-Oxoglutarate + erythro-4-hydroxy-L-glutamate(1-) → 4-hydroxy-2-oxoglutarate(2-) + L-glutamate in the cytosol. L-Erythro-4-Hydroxyglutamate:2-Oxoglutarate Aminotransferase (EC 2.6.1.1), encoded by WP_002278564.1 or KCE_RS0103650 or KCE_RS0102885 or KCE_RS0105920.
- gamma-glutamyl-gamma-butyraldehyde + H2O + NADP+ ⇌ gamma-glutamyl-gamma aminobutyric acid + 2 H+ + NADPH in the cytosol. gamma-glutamyl-gamma aminobutyric acid dehydrogenase (EC 1.2.1.-), encoded by I6L88_RS04405 [WP_002263802.1] or KCE_RS0104415.
- gamma-glutamyl-gamma-butyraldehyde + H2O + NAD+ ⇌ gamma-glutamyl-gamma aminobutyric acid + 2 H+ + NADH in the cytosol. Gamma-glutamyl-gamma aminobutyric acid dehydrogenase, NAD (EC 1.2.1.-), encoded by I6L88_RS04405 [WP_002263802.1] or KCE_RS0104415.
- 5-Methylthioadenosine + H2O → 5-Methylthio-D-ribose + Adenine in the cytosol. methylthioadenosine nucleosidase (EC 3.2.2.16), encoded by KCE_RS0107300 and KCE_RS0107300.
- NADP+ + L-proline ⇌ 1-Pyrroline-5-carboxylate + 2 H+ + NADPH in the cytosol. L-ProlineNADP+ 5-oxidoreductase (EC 1.5.1.2), encoded by KCE_RS0108760 or proC [WP_002267840.1].
- NAD+ + L-proline → 1-Pyrroline-5-carboxylate + 2 H+ + NADH in the cytosol. L-ProlineNAD+ 5-Oxidoreductase (EC 1.5.1.2, 1.5.99.8), encoded by KCE_RS0108760 or proC [WP_002267840.1].
- Putrescine + Spermidine ⇌ trimethylenediaminium + Homospermidine in the cytosol. Spermidine:putrescine 4-aminobutyltransferase, encoded by KCE_RS0107510 or WP_002273608.1.
- 2 Putrescine ⇌ Homospermidine + Ammonium in the cytosol. Putrescine:putrescine 4-aminobutyltransferase (ammonia-forming), encoded by KCE_RS0107510 or WP_002273608.1.

Genes: KCE_RS0103015, WP_002264207.1, KCE_RS0101285, WP_019319596.1, KCE_RS0103020, WP_019321202.1, KCE_RS0101160, WP_002273609.1, KCE_RS0108590, KCE_RS0102210, arcC, KCE_RS0101165, WP_002278564.1, KCE_RS0103650, KCE_RS0102885, KCE_RS0105920, KCE_RS0102020, I6L88_RS04405, KCE_RS0104415, KCE_RS0102015, proB, KCE_RS0107300, KCE_RS0103010, KCE_RS0108760, proC, KCE_RS0107510, WP_002273608.1